Alcanivorax-pacificus (paromita98/RECONSTRUCTION-OF-GENOME-SCALE-METABOLIC-MODEL): chlorosalicylate degradation
Organism: Isoalcanivorax pacificus
3 reactions.

reaction | equation | compartment | EC | gene rule | PMID
rxn02141_c0: 3-oxoadipate:NAD+ oxidoreductase | H+ + NADH + Maleylacetate -> NAD + 3-Oxoadipate | cytosol | 1.3.1.32 | - | -
rxn02142_c0: 3-oxoadipate:NADP+ oxidoreductase | H+ + NADPH + Maleylacetate -> NADP + 3-Oxoadipate | cytosol | 1.3.1.32 | - | -
rxn16086_c0: maleylacetate reductase | H+ + NADH + 5-Methylmaleylacetate -> NAD + 2-Methyl-3-oxoadipate | cytosol | 1.3.1.32 | - | -